A KEGG organism pathway
Organism: Candidatus Legionella polyplacis (Prokaryotes > Bacteria > other Gammaproteobacteria > Legionella)
The steps and any description are KEGG's general ones. This genome's genes are matched to them by orthology.

## Reaction sequence 1
(1) Oxaloacetate + Acetyl-CoA => Citrate. Citrate + CoA <=> Acetyl-CoA + H2O + Oxaloacetate (R00351, EC 2.3.3.5). Catalysed by 2-methylcitrate synthase: CCU22_00255.
(2) Citrate => Isocitrate. Citrate <=> cis-Aconitate + H2O (R01325, EC 4.2.1.3). Catalysed by aconitate hydratase A / 2-methylisocitrate dehydratase: acnA (CCU22_01220). Then: Isocitrate <=> cis-Aconitate + H2O (R01900, EC 4.2.1.3). Catalysed by aconitate hydratase A / 2-methylisocitrate dehydratase: acnA. Alternatively: Citrate <=> Isocitrate (R01324, EC 4.2.1.3). Catalysed by aconitate hydratase A / 2-methylisocitrate dehydratase: acnA.
(3) Isocitrate => 2-Oxoglutarate. Isocitrate + NADP+ <=> Oxalosuccinate + NADPH + H+ (R01899, EC 1.1.1.42). Catalysed by isocitrate dehydrogenase: CCU22_02285. Then: Oxalosuccinate <=> 2-Oxoglutarate + CO2 (R00268, EC 1.1.1.42). Catalysed by isocitrate dehydrogenase: CCU22_02285. Alternatively: Isocitrate + NADP+ <=> 2-Oxoglutarate + CO2 + NADPH + H+ (R00267, EC 1.1.1.42). Catalysed by isocitrate dehydrogenase: CCU22_02285.

## Reaction sequence 2 (genes listed for only part of it)
(1) L-Aspartate => 4-Phospho-L-aspartate. ATP + L-Aspartate <=> ADP + 4-Phospho-L-aspartate (R00480, EC 2.7.2.4). Catalysed by bifunctional diaminopimelate decarboxylase / aspartate kinase: CCU22_00615.
(2) 4-Phospho-L-aspartate => L-Aspartate 4-semialdehyde. L-Aspartate 4-semialdehyde + Orthophosphate + NADP+ <=> 4-Phospho-L-aspartate + NADPH + H+ (R02291, EC 1.2.1.11). Catalysed by aspartate-semialdehyde dehydrogenase: CCU22_02350.
(3) L-Aspartate 4-semialdehyde => (2S,4S)-4-Hydroxy-2,3,4,5-tetrahydrodipicolinate. L-Aspartate 4-semialdehyde + Pyruvate <=> (2S,4S)-4-Hydroxy-2,3,4,5-tetrahydrodipicolinate + H2O (R10147, EC 4.3.3.7). Catalysed by 4-hydroxy-tetrahydrodipicolinate synthase: CCU22_01135.
(4) (2S,4S)-4-Hydroxy-2,3,4,5-tetrahydrodipicolinate => 2,3,4,5-Tetrahydrodipicolinate. 2,3,4,5-Tetrahydrodipicolinate + NAD+ + H2O <=> (2S,4S)-4-Hydroxy-2,3,4,5-tetrahydrodipicolinate + NADH + H+ (R04198, EC 1.17.1.8). Catalysed by 4-hydroxy-tetrahydrodipicolinate reductase: CCU22_02400. Alternatively: 2,3,4,5-Tetrahydrodipicolinate + NADP+ + H2O <=> (2S,4S)-4-Hydroxy-2,3,4,5-tetrahydrodipicolinate + NADPH + H+ (R04199, EC 1.17.1.8). Catalysed by 4-hydroxy-tetrahydrodipicolinate reductase: CCU22_02400.
(5) 2,3,4,5-Tetrahydrodipicolinate => N-Succinyl-2-L-amino-6-oxoheptanedioate. Succinyl-CoA + 2,3,4,5-Tetrahydrodipicolinate + H2O <=> CoA + N-Succinyl-2-L-amino-6-oxoheptanedioate (R04365, EC 2.3.1.117). Catalysed by 2,3,4,5-tetrahydropyridine-2,6-dicarboxylate N-succinyltransferase: dapD (CCU22_01770).
(6) N-Succinyl-2-L-amino-6-oxoheptanedioate => N-Succinyl-LL-2,6-diaminoheptanedioate. Reaction R04475. No gene is listed for this step.
(7) N-Succinyl-LL-2,6-diaminoheptanedioate => LL-2,6-Diaminoheptanedioate. N-Succinyl-LL-2,6-diaminoheptanedioate + H2O <=> Succinate + LL-2,6-Diaminoheptanedioate (R02734, EC 3.5.1.18). Catalysed by succinyl-diaminopimelate desuccinylase: CCU22_01775.
(8) LL-2,6-Diaminoheptanedioate <=> meso-2,6-Diaminoheptanedioate (R02735, EC 5.1.1.7). Catalysed by diaminopimelate epimerase: dapF (CCU22_00660).
(9) meso-2,6-Diaminoheptanedioate => L-Lysine. meso-2,6-Diaminoheptanedioate <=> L-Lysine + CO2 (R00451, EC 4.1.1.20). Catalysed by bifunctional diaminopimelate decarboxylase / aspartate kinase: CCU22_00615.

## Reaction sequence 3 (genes listed for only part of it)
(1) D-Fructose 6-phosphate + D-Glyceraldehyde 3-phosphate <=> D-Erythrose 4-phosphate + D-Xylulose 5-phosphate (R01067, EC 2.2.1.1). Catalysed by transketolase: tkt (CCU22_02415).
(2) D-Erythrose 4-phosphate + D-Fructose 6-phosphate <=> Sedoheptulose 7-phosphate + D-Glyceraldehyde 3-phosphate. Reaction R08575. No gene is listed for this step.
(3) Sedoheptulose 7-phosphate + D-Glyceraldehyde 3-phosphate <=> D-Ribose 5-phosphate + D-Xylulose 5-phosphate (R01641, EC 2.2.1.1). Catalysed by transketolase: tkt.
(4) D-Xylulose 5-phosphate <=> D-Ribulose 5-phosphate. D-Ribulose 5-phosphate <=> D-Xylulose 5-phosphate (R01529, EC 5.1.3.1). Catalysed by ribulose-phosphate 3-epimerase: CCU22_01215.
(5) D-Ribulose 5-phosphate <=> D-Ribose 5-phosphate. D-Ribose 5-phosphate <=> D-Ribulose 5-phosphate (R01056, EC 5.3.1.6). Catalysed by ribose 5-phosphate isomerase A: CCU22_01875.

## Further reactions
Shikimate => Shikimate 3-phosphate. ATP + Shikimate <=> ADP + Shikimate 3-phosphate (R02412, EC 2.7.1.71). Catalysed by shikimate kinase: CCU22_01780.
Glycerone phosphate <=> D-Glyceraldehyde 3-phosphate. D-Glyceraldehyde 3-phosphate <=> Glycerone phosphate (R01015, EC 5.3.1.1). Catalysed by triosephosphate isomerase (TIM): tpiA (CCU22_01110).
D-Glyceraldehyde 3-phosphate <=> 3-Phospho-D-glyceroyl phosphate. D-Glyceraldehyde 3-phosphate + Orthophosphate + NAD+ <=> 3-Phospho-D-glyceroyl phosphate + NADH + H+ (R01061, EC 1.2.1.12). Catalysed by glyceraldehyde 3-phosphate dehydrogenase (phosphorylating): gap (CCU22_02410).
3-Phospho-D-glyceroyl phosphate <=> 3-Phospho-D-glycerate. ATP + 3-Phospho-D-glycerate <=> ADP + 3-Phospho-D-glyceroyl phosphate (R01512, EC 2.7.2.3). Catalysed by phosphoglycerate kinase: pgk (CCU22_02405).
3-Phosphonooxypyruvate <=> O-Phospho-L-serine. O-Phospho-L-serine + 2-Oxoglutarate <=> 3-Phosphonooxypyruvate + L-Glutamate (R04173, EC 2.6.1.52). Catalysed by phosphoserine aminotransferase: CCU22_00245.
D-Ribose 5-phosphate => 5-Phospho-alpha-D-ribose 1-diphosphate. ATP + D-Ribose 5-phosphate <=> AMP + 5-Phospho-alpha-D-ribose 1-diphosphate (R01049, EC 2.7.6.1). Catalysed by ribose-phosphate pyrophosphokinase: CCU22_00990.
L-Glutamate => L-Glutamine. ATP + L-Glutamate + Ammonia <=> ADP + Orthophosphate + L-Glutamine (R00253, EC 6.3.1.2). Catalysed by glutamine synthetase: CCU22_01930.

The pathway described above: Biosynthesis of amino acids - Candidatus Legionella polyplacis
KEGG pathway les01230
Class: Pathway map

## Modules complete in this genome
Citrate cycle, first carbon oxidation, oxaloacetate => 2-oxoglutarate (M00010)
PRPP biosynthesis, ribose-5P => PRPP (M00005)
